bsubtilis (hollowjellyfish0405/GEM-Analysis-gapseq-AlphaGEM-Zebrafish): 3-chlorocatechol degradation II (ortho)
Organism: an organism or community that the file does not name
3 reactions and 9 genes.

1. 3-oxoadipate:NAD+ oxidoreductase (rxn02141_c0), EC 1.3.1.32
   H+ + NADH + Maleylacetate => NAD + 3-Oxoadipate  (cytosol)
   Genes: sp_O06478_O06478 or sp_O34660_O34660 or sp_P39634_P39634 or sp_P42236_P42236 or sp_P42412_P42412 or sp_P71016_P71016 or sp_P94358_P94358 or sp_P94391_P94391 or sp_P94428_P94428

2. 3-oxoadipate:NADP+ oxidoreductase (rxn02142_c0), EC 1.3.1.32
   H+ + NADPH + Maleylacetate => NADP + 3-Oxoadipate  (cytosol)
   Genes: sp_O06478_O06478 or sp_O34660_O34660 or sp_P39634_P39634 or sp_P42236_P42236 or sp_P42412_P42412 or sp_P71016_P71016 or sp_P94358_P94358 or sp_P94391_P94391 or sp_P94428_P94428

3. maleylacetate reductase (rxn16086_c0), EC 1.3.1.32
   H+ + NADH + 5-Methylmaleylacetate => NAD + 2-Methyl-3-oxoadipate  (cytosol)
   Genes: sp_O06478_O06478 or sp_O34660_O34660 or sp_P39634_P39634 or sp_P42236_P42236 or sp_P42412_P42412 or sp_P71016_P71016 or sp_P94358_P94358 or sp_P94391_P94391 or sp_P94428_P94428

Genes: sp_O06478_O06478, sp_O34660_O34660, sp_P39634_P39634, sp_P42236_P42236, sp_P42412_P42412, sp_P71016_P71016, sp_P94358_P94358, sp_P94391_P94391, sp_P94428_P94428